bin30.mdl (vicru93/Community-scale-metabolic-modelling-in-AD): Alanine, aspartate and glutamate metabolism
Organism: an organism or community that the file does not name
11 reactions and 32 genes.
The model file names no subsystems; reactions are grouped by the subsystem or pathway that their identifiers have in BiGG, VMH, KEGG or MetaCyc, so a group may be only a fragment of its pathway.

reaction | equation | compartment | EC | gene rule | PMID
rxn00262_c0: L-Aspartic acid:oxygen oxidoreductase (deaminating) | H2O + O2 + L-Aspartate -> NH3 + H2O2 + Oxaloacetate | cytosol | 1.4.3.16, 1.4.3.2 | bin30.fa_assembly.RAST.CDS.342_mRNA and bin30.fa_assembly.RAST.CDS.342 | -
rxn00260_c0: L-Aspartate:2-oxoglutarate aminotransferase | 2-Oxoglutarate + L-Aspartate <-> L-Glutamate + Oxaloacetate | cytosol | 2.6.1.1 | (bin30.fa_assembly.RAST.CDS.1869 and bin30.fa_assembly.RAST.CDS.385 and bin30.fa_assembly.RAST.CDS.777 and bin30.fa_assembly.RAST.CDS.1869_mRNA and bin30.fa_assembly.RAST.CDS.778_mRNA and bin30.fa_assembly.RAST.CDS.589 and bin30.fa_assembly.RAST.CDS.778 and bin30.fa_assembly.RAST.CDS.777_mRNA) or bin30.fa_assembly.RAST.CDS.385 | -
rxn00191_c0: L-Alanine:2-oxoglutarate aminotransferase | 2-Oxoglutarate + L-Alanine <-> Pyruvate + L-Glutamate | cytosol | 2.6.1.2 | bin30.fa_assembly.RAST.CDS.60_mRNA and bin30.fa_assembly.RAST.CDS.60 | -
rxn00555_c0: L-glutamine:D-fructose-6-phosphate isomerase (deaminating) | L-Glutamine + D-fructose-6-phosphate <-> L-Glutamate + D-Glucosamine phosphate | cytosol | 2.6.1.16 | bin30.fa_assembly.RAST.CDS.1684_mRNA and bin30.fa_assembly.RAST.CDS.1684 and bin30.fa_assembly.RAST.CDS.1134 and bin30.fa_assembly.RAST.CDS.1134_mRNA | -
rxn00182_c0: L-Glutamate:NAD+ oxidoreductase (deaminating) | H2O + NAD + L-Glutamate <-> NADH + NH3 + 2-Oxoglutarate + H+ | cytosol | 1.4.1.2, 1.4.1.4, 1.4.1.3 | bin30.fa_assembly.RAST.CDS.246_mRNA and bin30.fa_assembly.RAST.CDS.246 | -
rxn00187_c0: L-Glutamate:ammonia ligase (ADP-forming) | ATP + NH3 + L-Glutamate -> ADP + Phosphate + L-Glutamine + H+ | cytosol | 6.3.1.2 | bin30.fa_assembly.RAST.CDS.48_mRNA and bin30.fa_assembly.RAST.CDS.48 | -
rxn00340_c0: L-Aspartate:ammonia ligase (AMP-forming) | ATP + NH3 + L-Aspartate -> PPi + AMP + 2 H+ + L-Asparagine | cytosol | 6.3.1.1, 6.3.5.4 | bin30.fa_assembly.RAST.CDS.1608 and bin30.fa_assembly.RAST.CDS.1608_mRNA | -
rxn00348_c0: aspartate racemase | L-Aspartate <-> D-Aspartate | cytosol | 5.1.1.13 | bin30.fa_assembly.RAST.CDS.576_mRNA and bin30.fa_assembly.RAST.CDS.576 | -
rxn00113_c0: Carbon-dioxide:ammonia ligase (ADP-forming,carbamate-phosphorylating) | H2O + 2 ATP + CO2 + NH3 -> 2 ADP + Phosphate + 3 H+ + Carbamoylphosphate | cytosol | 6.3.4.16 | bin30.fa_assembly.RAST.CDS.1201_mRNA and bin30.fa_assembly.RAST.CDS.1201 | -
rxn01434_c0: L-Citrulline:L-aspartate ligase (AMP-forming) | ATP + L-Aspartate + Citrulline -> PPi + AMP + 2 H+ + L-Argininosuccinate | cytosol | 6.3.4.5 | bin30.fa_assembly.RAST.CDS.2027_mRNA and bin30.fa_assembly.RAST.CDS.2027 and bin30.fa_assembly.RAST.CDS.1891 and bin30.fa_assembly.RAST.CDS.1891_mRNA | -
rxn00802_c0: 2-(Nomega-L-arginino)succinate arginine-lyase (fumarate-forming) | L-Argininosuccinate <-> L-Arginine + Fumarate | cytosol | 4.3.2.1 | bin30.fa_assembly.RAST.CDS.1892 and bin30.fa_assembly.RAST.CDS.1892_mRNA | -